Pathway: Biotin metabolism - Sulfitobacter sp. DSM 110093
KEGG pathway sulm00780
Organism: Sulfitobacter sp. DSM 110093 (Prokaryotes > Bacteria > Alphaproteobacteria > Rhodobacterales)
Derived from the reference map by orthology, which does not show that the pathway is active here.
Only part of this genome's gene assignments is listed here.
Class: Metabolism > Metabolism of cofactors and vitamins

Reactions
- Malonyl-[acp] methyl ester => 3-Ketoglutaryl-[acp] methyl ester. Malonyl-[acp] methyl ester + Malonyl-[acyl-carrier protein] <=> 3-Ketoglutaryl-[acp] methyl ester + CO2 + Acyl-carrier protein (R10115, EC 2.3.1.179, 2.3.1.41). Catalysed by 3-oxoacyl-[acyl-carrier-protein] synthase I: fabB (DSM110093_02284); 3-oxoacyl-[acyl-carrier-protein] synthase II: fabF_2 (DSM110093_01862).
- Enoylglutaryl-[acp] methyl ester => Glutaryl-[acp] methyl ester. Enoylglutaryl-[acp] methyl ester + NADPH + H+ <=> Glutaryl-[acp] methyl ester + NADP+ (R10118, EC 1.3.1.10). Catalysed by enoyl-[acyl-carrier protein] reductase I: fabI_1 (DSM110093_01748), fabI_2 (DSM110093_02285).
- Glutaryl-[acp] methyl ester => 3-Ketopimeloyl-[acp] methyl ester. Glutaryl-[acp] methyl ester + Malonyl-[acyl-carrier protein] <=> 3-Ketopimeloyl-[acp] methyl ester + CO2 + Acyl-carrier protein (R10119, EC 2.3.1.179, 2.3.1.41). Catalysed by 3-oxoacyl-[acyl-carrier-protein] synthase I: fabB; 3-oxoacyl-[acyl-carrier-protein] synthase II: fabF_2.
- Enoylpimeloyl-[acp] methyl ester => Pimeloyl-[acyl-carrier protein] methyl ester. Enoylpimeloyl-[acp] methyl ester + NADPH + H+ <=> Pimeloyl-[acyl-carrier protein] methyl ester + NADP+ (R10122, EC 1.3.1.10). Catalysed by enoyl-[acyl-carrier protein] reductase I: fabI_1, fabI_2.
